A KEGG organism pathway
Organism: Escherichia coli BL21-Gold(DE3)pLysS AG (Prokaryotes > Bacteria > Enterobacteria > Escherichia) (part 1 of 3)
Projected from a reference pathway through KEGG orthologs, so not all of it need apply to this organism.

[Reaction sequence 1]
(1) L-Glutamate <=> L-Glutamyl-tRNA(Glu). tRNA(Glu) + L-Glutamate + ATP <=> L-Glutamyl-tRNA(Glu) + Diphosphate + AMP (R05578, EC 6.1.1.17). Catalysed by glutamyl-tRNA synthetase: ECBD_1276.
(2) L-Glutamyl-tRNA(Glu) <=> (S)-4-Amino-5-oxopentanoate. L-Glutamyl-tRNA(Glu) + NADPH + H+ <=> (S)-4-Amino-5-oxopentanoate + tRNA(Glu) + NADP+ (R04109, EC 1.2.1.70). Catalysed by glutamyl-tRNA reductase: ECBD_2411.
(3) (S)-4-Amino-5-oxopentanoate <=> 5-Aminolevulinate. 5-Aminolevulinate <=> (S)-4-Amino-5-oxopentanoate (R02272, EC 5.4.3.8). Catalysed by glutamate-1-semialdehyde 2,1-aminomutase: ECBD_3464.
(4) 5-Aminolevulinate <=> Porphobilinogen. 2 5-Aminolevulinate <=> Porphobilinogen + 2 H2O (R00036, EC 4.2.1.24). Catalysed by porphobilinogen synthase: ECBD_3292.
(5) Porphobilinogen <=> Hydroxymethylbilane. 4 Porphobilinogen + H2O <=> Hydroxymethylbilane + 4 Ammonia (R00084, EC 2.5.1.61). Catalysed by hydroxymethylbilane synthase: ECBD_4237.
(6) Hydroxymethylbilane <=> Uroporphyrinogen III. Hydroxymethylbilane <=> Uroporphyrinogen III + H2O (R03165, EC 4.2.1.75). Catalysed by uroporphyrinogen-III synthase: ECBD_4238.
(7) Uroporphyrinogen III <=> Coproporphyrinogen III. Uroporphyrinogen III <=> Coproporphyrinogen III + 4 CO2 (R03197, EC 4.1.1.37). Catalysed by uroporphyrinogen decarboxylase: ECBD_4035.
(8) Coproporphyrinogen III <=> Protoporphyrinogen IX. Coproporphyrinogen III + Oxygen <=> Protoporphyrinogen IX + 2 CO2 + 2 H2O (R03220, EC 1.3.3.3). Catalysed by coproporphyrinogen III oxidase: ECBD_1246. Alternatively: Coproporphyrinogen III + 2 S-Adenosyl-L-methionine <=> Protoporphyrinogen IX + 2 CO2 + 2 L-Methionine + 2 5'-Deoxyadenosine (R06895, EC 1.3.98.3). Catalysed by oxygen-independent coproporphyrinogen III oxidase: ECBD_4161.
(9) Protoporphyrinogen IX <=> Protoporphyrin. Protoporphyrinogen IX + 3 Quinone <=> Protoporphyrin + 3 Hydroquinone (R09489, EC 1.3.5.3). Catalysed by menaquinone-dependent protoporphyrinogen oxidase: ECBD_4175.
(10) Protoporphyrin <=> Heme. Protoporphyrin + Fe2+ <=> Heme + 2 H+ (R00310, EC 4.98.1.1). Catalysed by protoporphyrin/coproporphyrin ferrochelatase: ECBD_3181.

[Reaction sequence 2]
(1) Pyruvate <=> (S)-2-Acetolactate. (S)-2-Acetolactate + CO2 <=> 2 Pyruvate (R00226, EC 2.2.1.6). Catalysed by acetolactate synthase I/II/III large subunit: ECBD_0032, ECBD_3539, ECBD_4271; acetolactate synthase I/III small subunit: ECBD_0033, ECBD_3538; acetolactate synthase II small subunit: ECBD_4270.
(2) (S)-2-Acetolactate <=> 3-Hydroxy-3-methyl-2-oxobutanoic acid (R05071, EC 1.1.1.86). Catalysed by ketol-acid reductoisomerase: ECBD_4265.
(3) 3-Hydroxy-3-methyl-2-oxobutanoic acid <=> (R)-2,3-Dihydroxy-3-methylbutanoate. (R)-2,3-Dihydroxy-3-methylbutanoate + NADP+ <=> 3-Hydroxy-3-methyl-2-oxobutanoic acid + NADPH + H+ (R04440, EC 1.1.1.86). Catalysed by ketol-acid reductoisomerase: ECBD_4265.
* Alternative to steps 2-3: (S)-2-Acetolactate => (R)-2,3-Dihydroxy-3-methylbutanoate. (R)-2,3-Dihydroxy-3-methylbutanoate + NADP+ <=> (S)-2-Acetolactate + NADPH + H+ (R04439, EC 1.1.1.86). Catalysed by ketol-acid reductoisomerase: ECBD_4265.
(4) (R)-2,3-Dihydroxy-3-methylbutanoate <=> 3-Methyl-2-oxobutanoic acid. (R)-2,3-Dihydroxy-3-methylbutanoate <=> 3-Methyl-2-oxobutanoic acid + H2O (R04441, EC 4.2.1.9). Catalysed by dihydroxy-acid dehydratase: ECBD_4268.
(5) 3-Methyl-2-oxobutanoic acid <=> L-Valine. L-Valine + 2-Oxoglutarate <=> 3-Methyl-2-oxobutanoic acid + L-Glutamate (R01214, EC 2.6.1.42). Catalysed by branched-chain amino acid aminotransferase: ECBD_4269.
(6) New starting compound: 2-Oxobutanoate <=> (S)-2-Aceto-2-hydroxybutanoate. Pyruvate + 2-Oxobutanoate <=> (S)-2-Aceto-2-hydroxybutanoate + CO2 (R08648, EC 2.2.1.6). Catalysed by acetolactate synthase I/II/III large subunit: ECBD_0032, ECBD_3539, ECBD_4271; acetolactate synthase I/III small subunit: ECBD_0033, ECBD_3538; acetolactate synthase II small subunit: ECBD_4270.
(7) (S)-2-Aceto-2-hydroxybutanoate <=> (R)-3-Hydroxy-3-methyl-2-oxopentanoate (R05069, EC 1.1.1.86). Catalysed by ketol-acid reductoisomerase: ECBD_4265.
(8) (R)-3-Hydroxy-3-methyl-2-oxopentanoate <=> (R)-2,3-Dihydroxy-3-methylpentanoate. (R)-2,3-Dihydroxy-3-methylpentanoate + NADP+ <=> (R)-3-Hydroxy-3-methyl-2-oxopentanoate + NADPH + H+ (R05068, EC 1.1.1.86). Catalysed by ketol-acid reductoisomerase: ECBD_4265.
(9) (R)-2,3-Dihydroxy-3-methylpentanoate <=> (S)-3-Methyl-2-oxopentanoic acid. (R)-2,3-Dihydroxy-3-methylpentanoate <=> (S)-3-Methyl-2-oxopentanoic acid + H2O (R05070, EC 4.2.1.9). Catalysed by dihydroxy-acid dehydratase: ECBD_4268.
(10) (S)-3-Methyl-2-oxopentanoic acid <=> L-Isoleucine. L-Isoleucine + 2-Oxoglutarate <=> (S)-3-Methyl-2-oxopentanoic acid + L-Glutamate (R02199, EC 2.6.1.42). Catalysed by branched-chain amino acid aminotransferase: ECBD_4269.

[Reaction sequence 3]
(1) 5-Phospho-alpha-D-ribose 1-diphosphate <=> 1-(5-Phospho-D-ribosyl)-ATP. 1-(5-Phospho-D-ribosyl)-ATP + Diphosphate <=> ATP + 5-Phospho-alpha-D-ribose 1-diphosphate (R01071, EC 2.4.2.17). Catalysed by ATP phosphoribosyltransferase: ECBD_1640.
(2) 1-(5-Phospho-D-ribosyl)-ATP <=> Phosphoribosyl-AMP. 1-(5-Phospho-D-ribosyl)-ATP + H2O <=> Phosphoribosyl-AMP + Diphosphate (R04035, EC 3.6.1.31). Catalysed by phosphoribosyl-AMP cyclohydrolase / phosphoribosyl-ATP pyrophosphohydrolase: ECBD_1633.
(3) Phosphoribosyl-AMP <=> 5-(5-Phospho-D-ribosylaminoformimino)-1-(5-phosphoribosyl)-imidazole-4-carboxamide. Phosphoribosyl-AMP + H2O <=> 5-(5-Phospho-D-ribosylaminoformimino)-1-(5-phosphoribosyl)-imidazole-4-carboxamide (R04037, EC 3.5.4.19). Catalysed by phosphoribosyl-AMP cyclohydrolase / phosphoribosyl-ATP pyrophosphohydrolase: ECBD_1633.
(4) 5-(5-Phospho-D-ribosylaminoformimino)-1-(5-phosphoribosyl)-imidazole-4-carboxamide <=> N-(5'-Phospho-D-1'-ribulosylformimino)-5-amino-1-(5''-phospho-D-ribosyl)-4-imidazolecarboxamide (R04640, EC 5.3.1.16). Catalysed by phosphoribosylformimino-5-aminoimidazole carboxamide ribotide isomerase: ECBD_1635.
(5) N-(5'-Phospho-D-1'-ribulosylformimino)-5-amino-1-(5''-phospho-D-ribosyl)-4-imidazolecarboxamide <=> D-erythro-1-(Imidazol-4-yl)glycerol 3-phosphate. N-(5'-Phospho-D-1'-ribulosylformimino)-5-amino-1-(5''-phospho-D-ribosyl)-4-imidazolecarboxamide + L-Glutamine <=> D-erythro-1-(Imidazol-4-yl)glycerol 3-phosphate + 1-(5'-Phosphoribosyl)-5-amino-4-imidazolecarboxamide + L-Glutamate (R04558, EC 4.3.2.10). Catalysed by imidazole glycerol-phosphate synthase subunit HisF: ECBD_1634; imidazole glycerol-phosphate synthase subunit HisH: ECBD_1636.
(6) D-erythro-1-(Imidazol-4-yl)glycerol 3-phosphate <=> 3-(Imidazol-4-yl)-2-oxopropyl phosphate. D-erythro-1-(Imidazol-4-yl)glycerol 3-phosphate <=> 3-(Imidazol-4-yl)-2-oxopropyl phosphate + H2O (R03457, EC 4.2.1.19). Catalysed by imidazoleglycerol-phosphate dehydratase / histidinol-phosphatase: ECBD_1637.
(7) 3-(Imidazol-4-yl)-2-oxopropyl phosphate <=> L-Histidinol phosphate. L-Histidinol phosphate + 2-Oxoglutarate <=> 3-(Imidazol-4-yl)-2-oxopropyl phosphate + L-Glutamate (R03243, EC 2.6.1.9). Catalysed by histidinol-phosphate aminotransferase: ECBD_1638.
(8) L-Histidinol phosphate <=> L-Histidinol. L-Histidinol phosphate + H2O <=> L-Histidinol + Orthophosphate (R03013, EC 3.1.3.15). Catalysed by imidazoleglycerol-phosphate dehydratase / histidinol-phosphatase: ECBD_1637.
(9) L-Histidinol <=> L-Histidinal. L-Histidinol + NAD+ <=> L-Histidinal + NADH + H+ (R03012, EC 1.1.1.23). Catalysed by histidinol dehydrogenase: ECBD_1639.
(10) L-Histidinal <=> L-Histidine. L-Histidinal + H2O + NAD+ <=> L-Histidine + NADH + H+ (R01163, EC 1.1.1.23). Catalysed by histidinol dehydrogenase: ECBD_1639.

[Reaction sequence 4]
(1) GTP <=> 2,5-Diamino-6-(5-phospho-D-ribosylamino)pyrimidin-4(3H)-one. GTP + 4 H2O <=> Formate + 2,5-Diamino-6-(5-phospho-D-ribosylamino)pyrimidin-4(3H)-one + 2 Orthophosphate (R00425, EC 3.5.4.25). Catalysed by GTP cyclohydrolase II: ECBD_2342.
(2) 2,5-Diamino-6-(5-phospho-D-ribosylamino)pyrimidin-4(3H)-one <=> 5-Amino-6-(5'-phosphoribosylamino)uracil. 2,5-Diamino-6-(5-phospho-D-ribosylamino)pyrimidin-4(3H)-one + H2O <=> 5-Amino-6-(5'-phosphoribosylamino)uracil + Ammonia (R03459, EC 3.5.4.26). Catalysed by diaminohydroxyphosphoribosylaminopyrimidine deaminase / 5-amino-6-(5-phosphoribosylamino)uracil reductase: ECBD_3247.
(3) 5-Amino-6-(5'-phosphoribosylamino)uracil <=> 5-Amino-6-(5'-phospho-D-ribitylamino)uracil. 5-Amino-6-(5'-phospho-D-ribitylamino)uracil + NADP+ <=> 5-Amino-6-(5'-phosphoribosylamino)uracil + NADPH + H+ (R03458, EC 1.1.1.193). Catalysed by diaminohydroxyphosphoribosylaminopyrimidine deaminase / 5-amino-6-(5-phosphoribosylamino)uracil reductase: ECBD_3247.
(4) 5-Amino-6-(5'-phospho-D-ribitylamino)uracil <=> 5-Amino-6-(1-D-ribitylamino)uracil. 5-Amino-6-(5'-phospho-D-ribitylamino)uracil + H2O <=> 5-Amino-6-(1-D-ribitylamino)uracil + Orthophosphate (R07280, EC 3.1.3.104). Catalysed by FMN hydrolase / 5-amino-6-(5-phospho-D-ribitylamino)uracil phosphatase: ECBD_2779; FMN hydrolase / 5-amino-6-(5-phospho-D-ribitylamino)uracil phosphatase: ECBD_4229.
(5) New starting compound: D-Ribulose 5-phosphate <=> L-3,4-Dihydroxybutan-2-one 4-phosphate. D-Ribulose 5-phosphate <=> L-3,4-Dihydroxybutan-2-one 4-phosphate + Formate (R07281, EC 4.1.99.12). Catalysed by 3,4-dihydroxy 2-butanone 4-phosphate synthase: ECBD_0698.
(6) 5-Amino-6-(1-D-ribitylamino)uracil + L-3,4-Dihydroxybutan-2-one 4-phosphate <=> 6,7-Dimethyl-8-(D-ribityl)lumazine. 5-Amino-6-(1-D-ribitylamino)uracil + L-3,4-Dihydroxybutan-2-one 4-phosphate <=> 6,7-Dimethyl-8-(D-ribityl)lumazine + 2 H2O + Orthophosphate (R04457, EC 2.5.1.78). Catalysed by 6,7-dimethyl-8-ribityllumazine synthase: ECBD_3246.
(7) 6,7-Dimethyl-8-(D-ribityl)lumazine <=> Riboflavin. 2 6,7-Dimethyl-8-(D-ribityl)lumazine <=> Riboflavin + 5-Amino-6-(1-D-ribitylamino)uracil (R00066, EC 2.5.1.9). Catalysed by riboflavin synthase: ECBD_1981.
(8) Riboflavin <=> FMN. ATP + Riboflavin <=> ADP + FMN (R00549, EC 2.7.1.26). Catalysed by riboflavin kinase / FMN adenylyltransferase: ECBD_3591.
(9) FMN <=> FAD. ATP + FMN <=> Diphosphate + FAD (R00161, EC 2.7.7.2). Catalysed by riboflavin kinase / FMN adenylyltransferase: ECBD_3591.

[Reaction sequence 5]
(1) Chorismate <=> Isochorismate (R01717, EC 5.4.4.2). Catalysed by isochorismate synthase: ECBD_3061; menaquinone-specific isochorismate synthase: ECBD_1393.
(2) Isochorismate <=> 2-Succinyl-5-enolpyruvyl-6-hydroxy-3-cyclohexene-1-carboxylate. Isochorismate + 2-Oxoglutarate <=> 2-Succinyl-5-enolpyruvyl-6-hydroxy-3-cyclohexene-1-carboxylate + CO2 (R08165, EC 2.2.1.9). Catalysed by 2-succinyl-5-enolpyruvyl-6-hydroxy-3-cyclohexene-1-carboxylate synthase: ECBD_1394.
(3) 2-Succinyl-5-enolpyruvyl-6-hydroxy-3-cyclohexene-1-carboxylate <=> (1R,6R)-6-Hydroxy-2-succinylcyclohexa-2,4-diene-1-carboxylate. 2-Succinyl-5-enolpyruvyl-6-hydroxy-3-cyclohexene-1-carboxylate <=> (1R,6R)-6-Hydroxy-2-succinylcyclohexa-2,4-diene-1-carboxylate + Pyruvate (R08166, EC 4.2.99.20). Catalysed by 2-succinyl-6-hydroxy-2,4-cyclohexadiene-1-carboxylate synthase: ECBD_1395.
(4) (1R,6R)-6-Hydroxy-2-succinylcyclohexa-2,4-diene-1-carboxylate <=> 2-Succinylbenzoate. 2-Succinylbenzoate + H2O <=> (1R,6R)-6-Hydroxy-2-succinylcyclohexa-2,4-diene-1-carboxylate (R04031, EC 4.2.1.113). Catalysed by o-succinylbenzoate synthase: ECBD_1397.
(5) 2-Succinylbenzoate <=> 2-Succinylbenzoyl-CoA. ATP + 2-Succinylbenzoate + CoA <=> AMP + Diphosphate + 2-Succinylbenzoyl-CoA (R04030, EC 6.2.1.26). Catalysed by o-succinylbenzoate---CoA ligase: ECBD_1398.
(6) 2-Succinylbenzoyl-CoA <=> 1,4-Dihydroxy-2-naphthoyl-CoA. 2-Succinylbenzoyl-CoA <=> 1,4-Dihydroxy-2-naphthoyl-CoA + H2O (R07263, EC 4.1.3.36). Catalysed by naphthoate synthase: ECBD_1396.
(7) 1,4-Dihydroxy-2-naphthoyl-CoA <=> 1,4-Dihydroxy-2-naphthoate. 1,4-Dihydroxy-2-naphthoyl-CoA + H2O <=> 1,4-Dihydroxy-2-naphthoate + CoA (R07262, EC 3.1.2.28). Catalysed by 1,4-dihydroxy-2-naphthoyl-CoA hydrolase: ECBD_1960.
(8) 1,4-Dihydroxy-2-naphthoate + all-trans-Polyprenyl diphosphate <=> Demethylmenaquinol. all-trans-Polyprenyl diphosphate + 1,4-Dihydroxy-2-naphthoate <=> Demethylmenaquinol + Diphosphate + CO2 (R10757, EC 2.5.1.74). Catalysed by 1,4-dihydroxy-2-naphthoate polyprenyltransferase: ECBD_4094.
(9) Demethylmenaquinol <=> Menaquinol. Demethylmenaquinol + S-Adenosyl-L-methionine <=> Menaquinol + S-Adenosyl-L-homocysteine (R09736, EC 2.1.1.163). Catalysed by demethylmenaquinone methyltransferase / 2-methoxy-6-polyprenyl-1,4-benzoquinol methylase: ECBD_4190.

[Reaction sequence 6]
(1) Chorismate <=> 4-Hydroxybenzoate. 4-Hydroxybenzoate + Pyruvate <=> Chorismate (R01302, EC 4.1.3.40). Catalysed by chorismate lyase: ECBD_3994.
(2) 4-Hydroxybenzoate + all-trans-Polyprenyl diphosphate <=> 4-Hydroxy-3-polyprenylbenzoate. all-trans-Polyprenyl diphosphate + 4-Hydroxybenzoate <=> 4-Hydroxy-3-polyprenylbenzoate + Diphosphate (R05000, EC 2.5.1.39). Catalysed by 4-hydroxybenzoate polyprenyltransferase: ECBD_3993.
(3) 4-Hydroxy-3-polyprenylbenzoate <=> 2-Polyprenylphenol. 2-Polyprenylphenol + CO2 <=> 4-Hydroxy-3-polyprenylbenzoate (R04985, EC 4.1.1.98). Catalysed by 4-hydroxy-3-polyprenylbenzoate decarboxylase: ECBD_4182; flavin prenyltransferase: ECBD_1348.
(4) 2-Polyprenylphenol <=> 2-Polyprenyl-6-hydroxyphenol. 2-Polyprenylphenol + NADPH + H+ + Oxygen <=> 2-Polyprenyl-6-hydroxyphenol + NADP+ + H2O (R08768, EC 1.14.13.240). Catalysed by 2-polyprenylphenol 6-hydroxylase: ECBD_0831.
(5) 2-Polyprenyl-6-hydroxyphenol <=> 2-Polyprenyl-6-methoxyphenol. 2-Polyprenyl-6-hydroxyphenol + S-Adenosyl-L-methionine <=> 2-Polyprenyl-6-methoxyphenol + S-Adenosyl-L-homocysteine (R08769, EC 2.1.1.222). Catalysed by 2-polyprenyl-6-hydroxyphenyl methylase / 3-demethylubiquinone-9 3-methyltransferase: ECBD_1428.
(6) 2-Polyprenyl-6-methoxyphenol <=> 2-Methoxy-6-all-trans-polyprenyl-1,4-benzoquinol. 2-Polyprenyl-6-methoxyphenol + Oxygen <=> 2-Methoxy-6-all-trans-polyprenyl-1,4-benzoquinol + H2O (R12658, EC 1.14.13.-). Catalysed by 2-octaprenyl-6-methoxyphenol hydroxylase: ECBD_0830.
(7) 2-Methoxy-6-all-trans-polyprenyl-1,4-benzoquinol <=> 5-Methoxy-2-methyl-3-(all-trans-polyprenyl)benzene-1,4-diol. S-Adenosyl-L-methionine + 2-Methoxy-6-all-trans-polyprenyl-1,4-benzoquinol <=> S-Adenosyl-L-homocysteine + 5-Methoxy-2-methyl-3-(all-trans-polyprenyl)benzene-1,4-diol (R09737, EC 2.1.1.201). Catalysed by demethylmenaquinone methyltransferase / 2-methoxy-6-polyprenyl-1,4-benzoquinol methylase: ECBD_4190.
(8) 5-Methoxy-2-methyl-3-(all-trans-polyprenyl)benzene-1,4-diol <=> 3-Demethylubiquinol. 5-Methoxy-2-methyl-3-(all-trans-polyprenyl)benzene-1,4-diol + Reduced acceptor + Oxygen <=> 3-Demethylubiquinol + Acceptor + H2O (R12067, EC 1.14.99.60). Catalysed by 3-demethoxyubiquinol 3-hydroxylase: ECBD_2989.
(9) 3-Demethylubiquinol <=> Ubiquinol. S-Adenosyl-L-methionine + 3-Demethylubiquinol <=> S-Adenosyl-L-homocysteine + Ubiquinol (R12657, EC 2.1.1.64). Catalysed by 2-polyprenyl-6-hydroxyphenyl methylase / 3-demethylubiquinone-9 3-methyltransferase: ECBD_1428.

[Reaction sequence 7]
(1) D-Glyceraldehyde 3-phosphate + Pyruvate <=> 1-Deoxy-D-xylulose 5-phosphate. Pyruvate + D-Glyceraldehyde 3-phosphate <=> 1-Deoxy-D-xylulose 5-phosphate + CO2 (R05636, EC 2.2.1.7). Catalysed by 1-deoxy-D-xylulose-5-phosphate synthase: ECBD_3241.
(2) 1-Deoxy-D-xylulose 5-phosphate <=> 2-C-Methyl-D-erythritol 4-phosphate. 2-C-Methyl-D-erythritol 4-phosphate + NADP+ <=> 1-Deoxy-D-xylulose 5-phosphate + NADPH + H+ (R05688, EC 1.1.1.267). Catalysed by 1-deoxy-D-xylulose-5-phosphate reductoisomerase: ECBD_3446.
(3) 2-C-Methyl-D-erythritol 4-phosphate <=> 4-(Cytidine 5'-diphospho)-2-C-methyl-D-erythritol. 2-C-Methyl-D-erythritol 4-phosphate + CTP <=> 4-(Cytidine 5'-diphospho)-2-C-methyl-D-erythritol + Diphosphate (R05633, EC 2.7.7.60). Catalysed by 2-C-methyl-D-erythritol 4-phosphate cytidylyltransferase: ECBD_0977.
(4) 4-(Cytidine 5'-diphospho)-2-C-methyl-D-erythritol <=> 2-Phospho-4-(cytidine 5'-diphospho)-2-C-methyl-D-erythritol. 4-(Cytidine 5'-diphospho)-2-C-methyl-D-erythritol + ATP <=> 2-Phospho-4-(cytidine 5'-diphospho)-2-C-methyl-D-erythritol + ADP (R05634, EC 2.7.1.148). Catalysed by 4-diphosphocytidyl-2-C-methyl-D-erythritol kinase: ECBD_2413.
(5) 2-Phospho-4-(cytidine 5'-diphospho)-2-C-methyl-D-erythritol <=> 2-C-Methyl-D-erythritol 2,4-cyclodiphosphate. 2-Phospho-4-(cytidine 5'-diphospho)-2-C-methyl-D-erythritol <=> 2-C-Methyl-D-erythritol 2,4-cyclodiphosphate + CMP (R05637, EC 4.6.1.12). Catalysed by 2-C-methyl-D-erythritol 2,4-cyclodiphosphate synthase: ECBD_0978.
(6) 2-C-Methyl-D-erythritol 2,4-cyclodiphosphate <=> 1-Hydroxy-2-methyl-2-butenyl 4-diphosphate. 2-C-Methyl-D-erythritol 2,4-cyclodiphosphate + 2 Reduced ferredoxin <=> 1-Hydroxy-2-methyl-2-butenyl 4-diphosphate + H2O + 2 Oxidized ferredoxin (R08689, EC 1.17.7.1). Catalysed by (E)-4-hydroxy-3-methylbut-2-enyl-diphosphate synthase: ECBD_1171. Alternatively: 1-Hydroxy-2-methyl-2-butenyl 4-diphosphate + H2O + Oxidized flavodoxin <=> 2-C-Methyl-D-erythritol 2,4-cyclodiphosphate + Reduced flavodoxin (R10859, EC 1.17.7.3). Catalysed by (E)-4-hydroxy-3-methylbut-2-enyl-diphosphate synthase: ECBD_1171.
(7) 1-Hydroxy-2-methyl-2-butenyl 4-diphosphate <=> Isopentenyl diphosphate. 1-Hydroxy-2-methyl-2-butenyl 4-diphosphate + 2 Reduced ferredoxin + 2 H+ <=> Isopentenyl diphosphate + 2 Oxidized ferredoxin + H2O (R05884, EC 1.17.7.4). Catalysed by 4-hydroxy-3-methylbut-2-en-1-yl diphosphate reductase: ECBD_3587.
(8) Isopentenyl diphosphate <=> Dimethylallyl diphosphate (R01123, EC 5.3.3.2). Catalysed by isopentenyl-diphosphate Delta-isomerase: ECBD_0848.

[Reaction sequence 8]
(1) L-Glutamyl-tRNA(Glu) <=> (S)-4-Amino-5-oxopentanoate. Reaction R04109 (ECBD_2411), as in step 2 of reaction sequence 1.
(2) (S)-4-Amino-5-oxopentanoate <=> 5-Aminolevulinate. Reaction R02272 (ECBD_3464), as in step 3 of reaction sequence 1.
(3) 5-Aminolevulinate <=> Porphobilinogen. Reaction R00036 (ECBD_3292), as in step 4 of reaction sequence 1.
(4) Porphobilinogen <=> Hydroxymethylbilane. Reaction R00084 (ECBD_4237), as in step 5 of reaction sequence 1.
(5) Hydroxymethylbilane <=> Uroporphyrinogen III. Reaction R03165 (ECBD_4238), as in step 6 of reaction sequence 1.
(6) Uroporphyrinogen III <=> Precorrin 2. 2 S-Adenosyl-L-methionine + Uroporphyrinogen III <=> 2 S-Adenosyl-L-homocysteine + Precorrin 2 (R03194, EC 2.1.1.107). Catalysed by uroporphyrin-III C-methyltransferase / precorrin-2 dehydrogenase / sirohydrochlorin ferrochelatase: ECBD_0380; uroporphyrin-III C-methyltransferase: ECBD_4239.
(7) Precorrin 2 <=> Sirohydrochlorin. Precorrin 2 + NAD+ <=> Sirohydrochlorin + NADH + H+ (R03947, EC 1.3.1.76). Catalysed by uroporphyrin-III C-methyltransferase / precorrin-2 dehydrogenase / sirohydrochlorin ferrochelatase: ECBD_0380.
(8) Sirohydrochlorin <=> Siroheme. Siroheme + 2 H+ <=> Fe2+ + Sirohydrochlorin (R02864, EC 4.99.1.4). Catalysed by uroporphyrin-III C-methyltransferase / precorrin-2 dehydrogenase / sirohydrochlorin ferrochelatase: ECBD_0380.

[Reaction sequence 9]
(1) Chorismate <=> 4-Hydroxybenzoate. Reaction R01302 (ECBD_3994), as in step 1 of reaction sequence 6.
(2) 4-Hydroxybenzoate + all-trans-Polyprenyl diphosphate <=> 4-Hydroxy-3-polyprenylbenzoate. Reaction R05000 (ECBD_3993), as in step 2 of reaction sequence 6.
(3) 4-Hydroxy-3-polyprenylbenzoate <=> 2-Polyprenylphenol. Reaction R04985 (ECBD_4182, ECBD_1348), as in step 3 of reaction sequence 6.
(4) 2-Polyprenylphenol <=> 2-Polyprenyl-6-hydroxyphenol. 2-Polyprenylphenol + Prephenate + Acceptor <=> 2-Polyprenyl-6-hydroxyphenol + Phenylpyruvate + CO2 + Reduced acceptor (R13439, EC 1.97.1.15). Catalysed by 2-(all-trans-polyprenyl)phenol 6-hydroxylase (prephenate) UbiU: ECBD_0582; 2-(all-trans-polyprenyl)phenol 6-hydroxylase (prephenate) UbiV: ECBD_0581.
(5) 2-Polyprenyl-6-hydroxyphenol <=> 2-Polyprenyl-6-methoxyphenol. Reaction R08769 (ECBD_1428), as in step 5 of reaction sequence 6.
(6) 2-Polyprenyl-6-methoxyphenol <=> 2-Methoxy-6-all-trans-polyprenyl-1,4-benzoquinol. 2-Polyprenyl-6-methoxyphenol + Prephenate + Acceptor <=> 2-Methoxy-6-all-trans-polyprenyl-1,4-benzoquinol + Phenylpyruvate + CO2 + Reduced acceptor (R13440, EC 1.97.1.15). Catalysed by 2-(all-trans-polyprenyl)phenol 6-hydroxylase (prephenate) UbiU: ECBD_0582; 2-(all-trans-polyprenyl)phenol 6-hydroxylase (prephenate) UbiV: ECBD_0581.
(7) 2-Methoxy-6-all-trans-polyprenyl-1,4-benzoquinol <=> 5-Methoxy-2-methyl-3-(all-trans-polyprenyl)benzene-1,4-diol. Reaction R09737 (ECBD_4190), as in step 7 of reaction sequence 6.
(8) 5-Methoxy-2-methyl-3-(all-trans-polyprenyl)benzene-1,4-diol <=> 3-Demethylubiquinol. 5-Methoxy-2-methyl-3-(all-trans-polyprenyl)benzene-1,4-diol + Prephenate + Acceptor <=> 3-Demethylubiquinol + Phenylpyruvate + CO2 + Reduced acceptor (R13441, EC 1.97.1.15). Catalysed by 2-(all-trans-polyprenyl)phenol 6-hydroxylase (prephenate) UbiU: ECBD_0582; 2-(all-trans-polyprenyl)phenol 6-hydroxylase (prephenate) UbiV: ECBD_0581.
(9) 3-Demethylubiquinol <=> Ubiquinol. Reaction R12657 (ECBD_1428), as in step 9 of reaction sequence 6.

[Reaction sequence 10]
(1) Phosphoenolpyruvate + D-Erythrose 4-phosphate <=> 2-Dehydro-3-deoxy-D-arabino-heptonate 7-phosphate. Phosphoenolpyruvate + D-Erythrose 4-phosphate + H2O <=> 2-Dehydro-3-deoxy-D-arabino-heptonate 7-phosphate + Orthophosphate (R01826, EC 2.5.1.54). Catalysed by 3-deoxy-7-phosphoheptulonate synthase: ECBD_1085, ECBD_1941, ECBD_2913.
(2) 2-Dehydro-3-deoxy-D-arabino-heptonate 7-phosphate <=> 3-Dehydroquinate. 2-Dehydro-3-deoxy-D-arabino-heptonate 7-phosphate <=> 3-Dehydroquinate + Orthophosphate (R03083, EC 4.2.3.4). Catalysed by 3-dehydroquinate synthase: ECBD_0358.
(3) 3-Dehydroquinate <=> 3-Dehydroshikimate. 3-Dehydroquinate <=> 3-Dehydroshikimate + H2O (R03084, EC 4.2.1.10). Catalysed by 3-dehydroquinate dehydratase I: ECBD_1953.
(4) 3-Dehydroshikimate <=> Shikimate. Shikimate + NADP+ <=> 3-Dehydroshikimate + NADPH + H+ (R02413, EC 1.1.1.25, 1.1.1.282). Catalysed by shikimate dehydrogenase: ECBD_0470; quinate/shikimate dehydrogenase: ECBD_1954.
(5) Shikimate <=> Shikimate 3-phosphate. ATP + Shikimate <=> ADP + Shikimate 3-phosphate (R02412, EC 2.7.1.71). Catalysed by shikimate kinase: ECBD_0357, ECBD_3276.
(6) Shikimate 3-phosphate <=> 5-O-(1-Carboxyvinyl)-3-phosphoshikimate. Phosphoenolpyruvate + Shikimate 3-phosphate <=> Orthophosphate + 5-O-(1-Carboxyvinyl)-3-phosphoshikimate (R03460, EC 2.5.1.19). Catalysed by 3-phosphoshikimate 1-carboxyvinyltransferase: ECBD_2687.
(7) 5-O-(1-Carboxyvinyl)-3-phosphoshikimate <=> Chorismate. 5-O-(1-Carboxyvinyl)-3-phosphoshikimate <=> Chorismate + Orthophosphate (R01714, EC 4.2.3.5). Catalysed by chorismate synthase: ECBD_1330.

[Reaction sequence 11]
(1) Chorismate <=> Anthranilate. Chorismate + Ammonia <=> Anthranilate + Pyruvate + H2O (R00985, EC 4.1.3.27). Catalysed by anthranilate synthase component I: ECBD_2358; anthranilate synthase/phosphoribosyltransferase: ECBD_2359. Alternatively: Chorismate + L-Glutamine <=> Anthranilate + Pyruvate + L-Glutamate (R00986, EC 4.1.3.27). Catalysed by anthranilate synthase component I: ECBD_2358; anthranilate synthase/phosphoribosyltransferase: ECBD_2359.
(2) Anthranilate <=> N-(5-Phospho-D-ribosyl)anthranilate. N-(5-Phospho-D-ribosyl)anthranilate + Diphosphate <=> Anthranilate + 5-Phospho-alpha-D-ribose 1-diphosphate (R01073, EC 2.4.2.18). Catalysed by anthranilate synthase/phosphoribosyltransferase: ECBD_2359.
(3) N-(5-Phospho-D-ribosyl)anthranilate <=> 1-(2-Carboxyphenylamino)-1-deoxy-D-ribulose 5-phosphate (R03509, EC 5.3.1.24). Catalysed by indole-3-glycerol phosphate synthase / phosphoribosylanthranilate isomerase: ECBD_2360.
(4) 1-(2-Carboxyphenylamino)-1-deoxy-D-ribulose 5-phosphate <=> Indoleglycerol phosphate. 1-(2-Carboxyphenylamino)-1-deoxy-D-ribulose 5-phosphate <=> Indoleglycerol phosphate + CO2 + H2O (R03508, EC 4.1.1.48). Catalysed by indole-3-glycerol phosphate synthase / phosphoribosylanthranilate isomerase: ECBD_2360.
(5) Indoleglycerol phosphate <=> L-Tryptophan. L-Serine + Indoleglycerol phosphate <=> L-Tryptophan + D-Glyceraldehyde 3-phosphate + H2O (R02722, EC 4.2.1.20). Catalysed by tryptophan synthase alpha chain: ECBD_2362; tryptophan synthase beta chain: ECBD_2361.

[Reaction sequence 12]
(1) Acetyl-CoA + Oxaloacetate <=> Citrate. Citrate + CoA <=> Acetyl-CoA + H2O + Oxaloacetate (R00351, EC 2.3.3.1, 2.3.3.5). Catalysed by citrate synthase: ECBD_2941; 2-methylcitrate synthase: ECBD_3324.
(2) Citrate <=> cis-Aconitate. Citrate <=> cis-Aconitate + H2O (R01325, EC 4.2.1.3). Catalysed by aconitate hydratase 2 / 2-methylisocitrate dehydratase: ECBD_3501; aconitate hydratase A / 2-methylisocitrate dehydratase: ECBD_2343.
(3) cis-Aconitate <=> Isocitrate. Isocitrate <=> cis-Aconitate + H2O (R01900, EC 4.2.1.3). Catalysed by aconitate hydratase 2 / 2-methylisocitrate dehydratase: ECBD_3501; aconitate hydratase A / 2-methylisocitrate dehydratase: ECBD_2343.
(4) Isocitrate <=> Glyoxylate. Isocitrate <=> Succinate + Glyoxylate (R00479, EC 4.1.3.1). Catalysed by isocitrate/methylisocitrate lyase: ECBD_4022.
(5) Acetyl-CoA + Glyoxylate <=> (S)-Malate. (S)-Malate + CoA <=> Acetyl-CoA + H2O + Glyoxylate (R00472, EC 2.3.3.9). Catalysed by malate synthase: ECBD_0763.
(6) (S)-Malate <=> Oxaloacetate. (S)-Malate + NAD+ <=> Oxaloacetate + NADH + H+ (R00342, EC 1.1.1.37). Catalysed by malate dehydrogenase: ECBD_0511.

[Reaction sequence 13]
(1) L-Aspartate <=> 4-Phospho-L-aspartate. ATP + L-Aspartate <=> ADP + 4-Phospho-L-aspartate (R00480, EC 2.7.2.4). Catalysed by aspartate kinase: ECBD_4013; bifunctional aspartokinase / homoserine dehydrogenase 1: ECBD_3616; bifunctional aspartokinase / homoserine dehydrogenase 2: ECBD_4083.
(2) 4-Phospho-L-aspartate <=> L-Aspartate 4-semialdehyde. L-Aspartate 4-semialdehyde + Orthophosphate + NADP+ <=> 4-Phospho-L-aspartate + NADPH + H+ (R02291, EC 1.2.1.11). Catalysed by aspartate-semialdehyde dehydrogenase: ECBD_0309.
(3) L-Aspartate 4-semialdehyde <=> L-Homoserine. L-Homoserine + NAD+ <=> L-Aspartate 4-semialdehyde + NADH + H+ (R01773, EC 1.1.1.3). Catalysed by bifunctional aspartokinase / homoserine dehydrogenase 1: ECBD_3616; bifunctional aspartokinase / homoserine dehydrogenase 2: ECBD_4083. Alternatively: L-Homoserine + NADP+ <=> L-Aspartate 4-semialdehyde + NADPH + H+ (R01775, EC 1.1.1.3). Catalysed by bifunctional aspartokinase / homoserine dehydrogenase 1: ECBD_3616; bifunctional aspartokinase / homoserine dehydrogenase 2: ECBD_4083.
(4) L-Homoserine <=> O-Phospho-L-homoserine. ATP + L-Homoserine <=> ADP + O-Phospho-L-homoserine (R01771, EC 2.7.1.39). Catalysed by homoserine kinase: ECBD_3615.
(5) O-Phospho-L-homoserine <=> L-Threonine. O-Phospho-L-homoserine + H2O <=> L-Threonine + Orthophosphate (R01466, EC 4.2.3.1). Catalysed by threonine synthase: ECBD_3614.

Name of this pathway: Biosynthesis of secondary metabolites - Escherichia coli BL21-Gold(DE3)pLysS AG
KEGG pathway ebd01110
Class: Pathway map
